One subsystem of MegaModel for ASV00001 from 2 GCFs (ModelSEED/ProjectNotebooks), a genome-scale metabolic model of an organism or community that the file does not name: 8 reactions and 16 genes.
The model file names no subsystems; reactions are grouped by the subsystem or pathway that their identifiers have in BiGG, VMH, KEGG or MetaCyc, so a group may be only a fragment of its pathway.

1. Alanine dehydrogenase (EC 1.4.1.1)
   L-alanine + H2O + NAD+ <=> H+ + NADH + Ammonium + Pyruvate  (cytosol)
   Genes: ADH70_RS24100

2. Alanine Racemase, EC 5.1.1.1
   L-alanine <=> D-alanine  (cytosol)
   Genes: ADH70_RS06150

3. D-alanine--D-alanine ligase (EC 6.3.2.4)
   2 D-alanine + ATP => D-Alanyl-D-alanine + ADP + H+ + phosphate  (cytosol)

4. Asparagine Synthase (Glutamine-Hydrolysing), EC 6.3.5.4
   L-aspartate + ATP + L-glutamine + H2O => L-asparagine + AMP + L-glutamate + H+ + Diphosphate  (cytosol)
   Genes: ADH70_RS23900

5. Aspartate Transaminase, EC 2.6.1.1
   2-Oxoglutarate + L-aspartate <=> L-glutamate + Oxaloacetate  (cytosol)
   Genes: ADH70_RS01180 or ADH70_RS17905 or ADH70_RS08145 or ADH70_RS21790 or ADH70_RS06775 or ADH70_RS03305 or ADH70_RS04710

6. asparagine synthetase, EC 6.3.1.1
   L-aspartate + ATP + Ammonium => AMP + L-asparagine + H+ + Diphosphate  (cytosol)
   Genes: ADH70_RS14810

7. L-aspartate oxidase, EC 1.4.3.16
   L-aspartate + H2O + O2 => Hydrogen peroxide + Oxaloacetate + Ammonium  (cytosol)
   Genes: ADH70_RS22795 or ADH70_RS15235

8. L-aspartase, EC 4.3.1.1
   L-aspartate => Fumarate + Ammonium  (cytosol)
   Genes: ADH70_RS10240 or ADH70_RS07695 or ADH70_RS10225

Genes: ADH70_RS24100, ADH70_RS06150, ADH70_RS23900, ADH70_RS14810, ADH70_RS22795, ADH70_RS15235, ADH70_RS10240, ADH70_RS07695, ADH70_RS10225, ADH70_RS01180, ADH70_RS17905, ADH70_RS08145, ADH70_RS21790, ADH70_RS06775, ADH70_RS03305, ADH70_RS04710

Subsystem: Alanine and Aspartate Metabolism